One subsystem of Gut microbiome atlas model msp_0586, a genome-scale metabolic model of [Clostridium] sp. CAG:343 (metagenomic species pangenome msp_0586): 10 reactions.
The model file names no subsystems; reactions are grouped by the subsystem or pathway that their identifiers have in BiGG, VMH, KEGG or MetaCyc, so a group may be only a fragment of its pathway.

reaction | equation | compartment | EC | gene rule | PMID
L-Serine hydro-lyase (adding indoleglycerol-phosphate) | L-Serine + indol => H2O + L-Tryptophan | cytosol | 4.2.1.20 | - | -
L-Aspartate:2-oxoglutarate aminotransferase | Oxaloacetate + Pretyrosine <=> L-Aspartate + Prephenate | cytosol | 2.6.1.57, 2.6.1.78 | - | -
Phosphoenolpyruvate:D-erythrose-4-phosphate | H2O + Phosphoenolpyruvate + D-Erythrose4-phosphate => Phosphate + H+ + DAHP | cytosol | 2.5.1.54, 4.1.2.15 | - | -
2-Dehydro-3-deoxy-D-arabino-heptonate 7-phosphate phosphate-lyase | DAHP => Phosphate + H+ + 5-Dehydroquinate | cytosol | 4.2.3.4, 4.6.1.3 | - | -
3-Dehydroquinate hydro-lyase | 5-Dehydroquinate => H2O + 3-Dehydroshikimate | cytosol | 4.2.1.10 | - | -
Shikimate:NADP+ 5-oxidoreductase | NADP + Shikimate <=> NADPH + H+ + 3-Dehydroshikimate | cytosol | 1.1.1.25, 1.1.1.282 | - | -
(1S,2R)-1-C-(indol-3-yl)glycerol 3-phosphate | Glyceraldehyde3-phosphate + indol => Indoleglycerol phosphate | cytosol | 4.1.2.8, 4.2.1.20 | - | -
ATP:shikimate 3-phosphotransferase | ATP + Shikimate => ADP + 3-phosphoshikimate | cytosol | 2.7.1.71 | - | -
Phosphoenolpyruvate:3-phosphoshikimate | Phosphoenolpyruvate + 3-phosphoshikimate <=> Phosphate + H+ + 5-O--1-Carboxyvinyl-3-phosphoshikimate | cytosol | 2.5.1.19 | - | -
5-O-(1-Carboxyvinyl)-3-phosphoshikimate phosphate-lyase | 5-O--1-Carboxyvinyl-3-phosphoshikimate => Phosphate + H+ + Chorismate | cytosol | 4.2.3.5 | - | -

Subsystem: Phenylalanine, tyrosine and tryptophan biosynthesis